allComparisonData (diCenzo-GC/Tn-Core): Lysine biosynthesis
Organism: an organism or community that the file does not name
8 reactions and 7 genes.
The model file names no subsystems; reactions are grouped by the subsystem or pathway that their identifiers have in BiGG, VMH, KEGG or MetaCyc, so a group may be only a fragment of its pathway.

reaction | equation | compartment | EC | gene rule | PMID
Succinyl-CoA:2,3,4,5-tetrahydropyridine-2,6-dicarboxylate | H2O + Succinyl-CoA + tetrahydrodipicolinate <-> CoA + N-Succinyl-L-2-amino-6-oxopimelate | cytosol | 2.3.1.117 | smc01732 | -
N-Succinyl-L-2,6-diaminoheptanedioate:2-ocoglytarate | L-Glutamate + N-Succinyl-L-2-amino-6-oxopimelate -> 2-Oxoglutarate + N-Succinyl-L-2,6-diaminopimelate | cytosol | 2.6.1.17 | unknown gene | -
N-Succinyl-LL-2,6-diaminoheptanedioate amidohydrolase | H2O + N-Succinyl-L-2,6-diaminopimelate <-> Succinate + LL-2,6-Diaminopimelate | cytosol | 3.5.1.18 | smc01096 | -
LL-2,6-Diaminoheptanedioate 2-epimerase | LL-2,6-Diaminopimelate <-> meso-2,6-Diaminopimelate | cytosol | 5.1.1.7 | smc03856 | -
UDP-N-acetylmuramoyl-L-alanyl-D-glutamate:meso-2,6- | ATP + meso-2,6-Diaminopimelate + UDP-N-acetylmuramoyl-L-alanyl-D-glutamate -> H+ + ADP + Phosphate + UDP-N-acetylmuramoyl-L-alanyl-D-gamma-glutamyl-meso-2-6-diaminopimelate | cytosol | 6.3.2.13 | smc01861 | -
UDP-N-acetylmuramoyl-L-alanyl-D-glutamyl-meso-2,6- | ATP + UDP-N-acetylmuramoyl-L-alanyl-D-gamma-glutamyl-meso-2-6-diaminopimelate + Ala-Ala -> H+ + ADP + Phosphate + UDP-N-acetylmuramoyl-L-alanyl-D-glutamyl-6-carboxy-L-lysyl-D-alanyl- D-alanine | cytosol | 6.3.2.10, 6.3.2.15 | smc01862 | -
meso-2,6-Diaminoheptanedioate carboxy-lyase | H+ + meso-2,6-Diaminopimelate -> CO2 + L-Lysine | cytosol | 4.1.1.20 | smc00723 | -
2,3,4,5-Tetrahydrodipicolinate:NADP+ oxidoreductase | NADP + tetrahydrodipicolinate <-> H+ + NADPH + Dihydrodipicolinate | cytosol | 1.3.1.26 | smc02837 | -

Genes: smc01862, smc03856, smc01096, smc01861, smc00723, smc01732, smc02837